Metabolic pathways - Mammaliicoccus vitulinus (part 2 of 6)
KEGG pathway mvt01100
Organism: Mammaliicoccus vitulinus (Prokaryotes > Bacteria > Bacilli > Mammaliicoccus)
Genes are placed on KEGG's reference pathway by orthology. The organism may not use every step.

Menaquinone biosynthesis, chorismate (+ polyprenyl-PP) => menaquinol (module M00116, complete in this genome)
8. 1,4-Dihydroxy-2-naphthoate + all-trans-Polyprenyl diphosphate <=> Demethylmenaquinol. all-trans-Polyprenyl diphosphate + 1,4-Dihydroxy-2-naphthoate <=> Demethylmenaquinol + Diphosphate + CO2 (R10757, EC 2.5.1.74). Catalysed by 1,4-dihydroxy-2-naphthoate polyprenyltransferase: I6J10_02225.
9. Demethylmenaquinol <=> Menaquinol. Demethylmenaquinol + S-Adenosyl-L-methionine <=> Menaquinol + S-Adenosyl-L-homocysteine (R09736, EC 2.1.1.163). Catalysed by demethylmenaquinone methyltransferase / 2-methoxy-6-polyprenyl-1,4-benzoquinol methylase: I6J10_04790.

C5 isoprenoid biosynthesis, non-mevalonate pathway (module M00096, complete in this genome)
1. D-Glyceraldehyde 3-phosphate + Pyruvate <=> 1-Deoxy-D-xylulose 5-phosphate. Pyruvate + D-Glyceraldehyde 3-phosphate <=> 1-Deoxy-D-xylulose 5-phosphate + CO2 (R05636, EC 2.2.1.7). Catalysed by 1-deoxy-D-xylulose-5-phosphate synthase: I6J10_05050.
2. 1-Deoxy-D-xylulose 5-phosphate <=> 2-C-Methyl-D-erythritol 4-phosphate. 2-C-Methyl-D-erythritol 4-phosphate + NADP+ <=> 1-Deoxy-D-xylulose 5-phosphate + NADPH + H+ (R05688, EC 1.1.1.267). Catalysed by 1-deoxy-D-xylulose-5-phosphate reductoisomerase: I6J10_03480.
3. 2-C-Methyl-D-erythritol 4-phosphate <=> 4-(Cytidine 5'-diphospho)-2-C-methyl-D-erythritol. 2-C-Methyl-D-erythritol 4-phosphate + CTP <=> 4-(Cytidine 5'-diphospho)-2-C-methyl-D-erythritol + Diphosphate (R05633, EC 2.7.7.60). Catalysed by 2-C-methyl-D-erythritol 4-phosphate cytidylyltransferase: ispD (I6J10_11855).
4. 4-(Cytidine 5'-diphospho)-2-C-methyl-D-erythritol <=> 2-Phospho-4-(cytidine 5'-diphospho)-2-C-methyl-D-erythritol. 4-(Cytidine 5'-diphospho)-2-C-methyl-D-erythritol + ATP <=> 2-Phospho-4-(cytidine 5'-diphospho)-2-C-methyl-D-erythritol + ADP (R05634, EC 2.7.1.148). Catalysed by 4-diphosphocytidyl-2-C-methyl-D-erythritol kinase: I6J10_11605.
5. 2-Phospho-4-(cytidine 5'-diphospho)-2-C-methyl-D-erythritol <=> 2-C-Methyl-D-erythritol 2,4-cyclodiphosphate. 2-Phospho-4-(cytidine 5'-diphospho)-2-C-methyl-D-erythritol <=> 2-C-Methyl-D-erythritol 2,4-cyclodiphosphate + CMP (R05637, EC 4.6.1.12). Catalysed by 2-C-methyl-D-erythritol 2,4-cyclodiphosphate synthase: I6J10_11860.
6. 2-C-Methyl-D-erythritol 2,4-cyclodiphosphate <=> 1-Hydroxy-2-methyl-2-butenyl 4-diphosphate. 2-C-Methyl-D-erythritol 2,4-cyclodiphosphate + 2 Reduced ferredoxin <=> 1-Hydroxy-2-methyl-2-butenyl 4-diphosphate + H2O + 2 Oxidized ferredoxin (R08689, EC 1.17.7.1). Catalysed by (E)-4-hydroxy-3-methylbut-2-enyl-diphosphate synthase: ispG (I6J10_05255). Alternatively: 1-Hydroxy-2-methyl-2-butenyl 4-diphosphate + H2O + Oxidized flavodoxin <=> 2-C-Methyl-D-erythritol 2,4-cyclodiphosphate + Reduced flavodoxin (R10859, EC 1.17.7.3). Catalysed by (E)-4-hydroxy-3-methylbut-2-enyl-diphosphate synthase: ispG.
7. 1-Hydroxy-2-methyl-2-butenyl 4-diphosphate <=> Isopentenyl diphosphate. 1-Hydroxy-2-methyl-2-butenyl 4-diphosphate + 2 Reduced ferredoxin + 2 H+ <=> Isopentenyl diphosphate + 2 Oxidized ferredoxin + H2O (R05884, EC 1.17.7.4). Catalysed by 4-hydroxy-3-methylbut-2-en-1-yl diphosphate reductase: I6J10_05290.
8. Isopentenyl diphosphate <=> Dimethylallyl diphosphate (R01123, EC 5.3.3.2). Catalysed by isopentenyl-diphosphate Delta-isomerase: I6J10_10425.

Heme biosynthesis, bacteria, glutamyl-tRNA => coproporphyrin III => heme (module M00926, complete in this genome)
1. L-Glutamyl-tRNA(Glu) <=> (S)-4-Amino-5-oxopentanoate. L-Glutamyl-tRNA(Glu) + NADPH + H+ <=> (S)-4-Amino-5-oxopentanoate + tRNA(Glu) + NADP+ (R04109, EC 1.2.1.70). Catalysed by glutamyl-tRNA reductase: I6J10_05855.
2. (S)-4-Amino-5-oxopentanoate <=> 5-Aminolevulinate. 5-Aminolevulinate <=> (S)-4-Amino-5-oxopentanoate (R02272, EC 5.4.3.8). Catalysed by glutamate-1-semialdehyde 2,1-aminomutase: hemL (I6J10_05830), I6J10_06995.
3. 5-Aminolevulinate <=> Porphobilinogen. 2 5-Aminolevulinate <=> Porphobilinogen + 2 H2O (R00036, EC 4.2.1.24). Catalysed by porphobilinogen synthase: hemB (I6J10_05835).
4. Porphobilinogen <=> Hydroxymethylbilane. 4 Porphobilinogen + H2O <=> Hydroxymethylbilane + 4 Ammonia (R00084, EC 2.5.1.61). Catalysed by hydroxymethylbilane synthase: hemC (I6J10_05845).
5. Hydroxymethylbilane <=> Uroporphyrinogen III. Hydroxymethylbilane <=> Uroporphyrinogen III + H2O (R03165, EC 4.2.1.75). Catalysed by uroporphyrinogen-III synthase: I6J10_05840.
6. Uroporphyrinogen III <=> Coproporphyrinogen III. Uroporphyrinogen III <=> Coproporphyrinogen III + 4 CO2 (R03197, EC 4.1.1.37). Catalysed by uroporphyrinogen decarboxylase: hemE (I6J10_06625).
7. Coproporphyrinogen III <=> Coproporphyrin III. Coproporphyrinogen III + 3 Oxygen <=> Coproporphyrin III + 3 Hydrogen peroxide (R04178, EC 1.3.3.15). Catalysed by protoporphyrinogen/coproporphyrinogen III oxidase: I6J10_06615.
8. Coproporphyrin III <=> Fe-coproporphyrin III. Fe-coproporphyrin III + 2 H+ <=> Coproporphyrin III + Fe2+ (R11329, EC 4.99.1.9). Catalysed by protoporphyrin/coproporphyrin ferrochelatase: I6J10_06620.
9. Fe-coproporphyrin III <=> Heme. Fe-coproporphyrin III + 2 Hydrogen peroxide <=> Heme + 2 CO2 + 4 H2O (R11522, EC 1.3.98.5). Catalysed by hydrogen peroxide-dependent heme synthase: I6J10_12110.

Deoxyribonucleotide biosynthesis, ADP/GDP/CDP/UDP => dATP/dGTP/dCTP/dUTP (module M00053, complete in this genome)
1. ADP <=> dADP. dADP + Thioredoxin disulfide + H2O <=> Thioredoxin + ADP (R02017, EC 1.17.4.1). Catalysed by ribonucleoside-diphosphate reductase alpha chain: nrdE (I6J10_01030); ribonucleoside-diphosphate reductase beta chain: nrdF (I6J10_01035).
2. dADP <=> dATP. ATP + dADP <=> ADP + dATP (R01137, EC 2.7.4.6). Catalysed by nucleoside-diphosphate kinase: ndk (I6J10_04780).
3. New starting compound: GDP <=> dGDP. dGDP + Thioredoxin disulfide + H2O <=> GDP + Thioredoxin (R02019, EC 1.17.4.1). Catalysed by ribonucleoside-diphosphate reductase alpha chain: nrdE; ribonucleoside-diphosphate reductase beta chain: nrdF.
4. dGDP <=> dGTP. ATP + dGDP <=> ADP + dGTP (R01857, EC 2.7.4.6). Catalysed by nucleoside-diphosphate kinase: ndk.
5. New starting compound: CDP <=> dCDP. dCDP + Thioredoxin disulfide + H2O <=> Thioredoxin + CDP (R02024, EC 1.17.4.1). Catalysed by ribonucleoside-diphosphate reductase alpha chain: nrdE; ribonucleoside-diphosphate reductase beta chain: nrdF.
6. dCDP <=> dCTP. ATP + dCDP <=> ADP + dCTP (R02326, EC 2.7.4.6). Catalysed by nucleoside-diphosphate kinase: ndk.
7. New starting compound: UDP <=> dUDP. dUDP + Thioredoxin disulfide + H2O <=> Thioredoxin + UDP (R02018, EC 1.17.4.1). Catalysed by ribonucleoside-diphosphate reductase alpha chain: nrdE; ribonucleoside-diphosphate reductase beta chain: nrdF.
8. dUDP <=> dUTP. ATP + dUDP <=> ADP + dUTP (R02331, EC 2.7.4.6). Catalysed by nucleoside-diphosphate kinase: ndk.

Siroheme biosynthesis, glutamyl-tRNA => siroheme (module M00846, complete in this genome)
1. L-Glutamyl-tRNA(Glu) <=> (S)-4-Amino-5-oxopentanoate. Reaction R04109 (I6J10_05855), as in step 1 of module M00926.
2. (S)-4-Amino-5-oxopentanoate <=> 5-Aminolevulinate. Reaction R02272 (hemL, I6J10_06995), as in step 2 of module M00926.
3. 5-Aminolevulinate <=> Porphobilinogen. Reaction R00036 (hemB), as in step 3 of module M00926.
4. Porphobilinogen <=> Hydroxymethylbilane. Reaction R00084 (hemC), as in step 4 of module M00926.
5. Hydroxymethylbilane <=> Uroporphyrinogen III. Reaction R03165 (I6J10_05840), as in step 5 of module M00926.
6. Uroporphyrinogen III <=> Precorrin 2. 2 S-Adenosyl-L-methionine + Uroporphyrinogen III <=> 2 S-Adenosyl-L-homocysteine + Precorrin 2 (R03194, EC 2.1.1.107). Catalysed by uroporphyrin-III C-methyltransferase: cobA (I6J10_10220).
7. Precorrin 2 <=> Sirohydrochlorin. Precorrin 2 + NAD+ <=> Sirohydrochlorin + NADH + H+ (R03947, EC 1.3.1.76). Catalysed by precorrin-2 dehydrogenase: I6J10_10210.
8. Sirohydrochlorin <=> Siroheme. Siroheme + 2 H+ <=> Fe2+ + Sirohydrochlorin (R02864, EC 4.99.1.4). Catalysed by sirohydrochlorin ferrochelatase: I6J10_10215.

PreQ1 biosynthesis, GTP => 7-Aminomethyl-7-deazaguanine (module M00988, complete in this genome)
1. GTP <=> Formamidopyrimidine nucleoside triphosphate. GTP + H2O <=> Formamidopyrimidine nucleoside triphosphate (R00428, EC 3.5.4.16). Catalysed by GTP cyclohydrolase IB: I6J10_12035.
2. Formamidopyrimidine nucleoside triphosphate <=> 2,5-Diaminopyrimidine nucleoside triphosphate. Formamidopyrimidine nucleoside triphosphate + H2O <=> 2,5-Diaminopyrimidine nucleoside triphosphate + Formate (R05046, EC 3.5.4.16). Catalysed by GTP cyclohydrolase IB: I6J10_12035.
3. 2,5-Diaminopyrimidine nucleoside triphosphate <=> 2,5-Diamino-6-(5'-triphosphoryl-3',4'-trihydroxy-2'-oxopentyl)-amino-4-oxopyrimidine (R05048, EC 3.5.4.16). Catalysed by GTP cyclohydrolase IB: I6J10_12035.
4. 2,5-Diamino-6-(5'-triphosphoryl-3',4'-trihydroxy-2'-oxopentyl)-amino-4-oxopyrimidine <=> 7,8-Dihydroneopterin 3'-triphosphate. 7,8-Dihydroneopterin 3'-triphosphate + H2O <=> 2,5-Diamino-6-(5'-triphosphoryl-3',4'-trihydroxy-2'-oxopentyl)-amino-4-oxopyrimidine (R04639, EC 3.5.4.16). Catalysed by GTP cyclohydrolase IB: I6J10_12035.
5. 7,8-Dihydroneopterin 3'-triphosphate <=> 6-Carboxy-5,6,7,8-tetrahydropterin. 7,8-Dihydroneopterin 3'-triphosphate + H2O <=> 6-Carboxy-5,6,7,8-tetrahydropterin + Acetaldehyde + Triphosphate (R09959, EC 4.1.2.50). Catalysed by 6-pyruvoyltetrahydropterin/6-carboxytetrahydropterin synthase: queD (I6J10_00930).
6. 6-Carboxy-5,6,7,8-tetrahydropterin <=> 7-Carboxy-7-carbaguanine. 6-Carboxy-5,6,7,8-tetrahydropterin <=> 7-Carboxy-7-carbaguanine + Ammonia (R10002, EC 4.3.99.3). Catalysed by 7-carboxy-7-deazaguanine synthase: queE (I6J10_00925).
7. 7-Carboxy-7-carbaguanine <=> 7-Cyano-7-carbaguanine. 2 ATP + Ammonia + 7-Carboxy-7-carbaguanine <=> 2 AMP + 2 Diphosphate + 7-Cyano-7-carbaguanine (R09978, EC 6.3.4.20). Catalysed by 7-cyano-7-deazaguanine synthase: queC (I6J10_00935).
8. 7-Cyano-7-carbaguanine <=> 7-Aminomethyl-7-carbaguanine. 7-Aminomethyl-7-carbaguanine + 2 NADP+ <=> 7-Cyano-7-carbaguanine + 2 NADPH + 2 H+ (R07605, EC 1.7.1.13). Catalysed by 7-cyano-7-deazaguanine reductase: queF (I6J10_01015).

Shikimate pathway, phosphoenolpyruvate + erythrose-4P => chorismate (module M00022, complete in this genome)
1. Phosphoenolpyruvate + D-Erythrose 4-phosphate <=> 2-Dehydro-3-deoxy-D-arabino-heptonate 7-phosphate. Phosphoenolpyruvate + D-Erythrose 4-phosphate + H2O <=> 2-Dehydro-3-deoxy-D-arabino-heptonate 7-phosphate + Orthophosphate (R01826, EC 2.5.1.54). Catalysed by 3-deoxy-7-phosphoheptulonate synthase / chorismate mutase: I6J10_06195.
2. 2-Dehydro-3-deoxy-D-arabino-heptonate 7-phosphate <=> 3-Dehydroquinate. 2-Dehydro-3-deoxy-D-arabino-heptonate 7-phosphate <=> 3-Dehydroquinate + Orthophosphate (R03083, EC 4.2.3.4). Catalysed by 3-dehydroquinate synthase: I6J10_04770.
3. 3-Dehydroquinate <=> 3-Dehydroshikimate. 3-Dehydroquinate <=> 3-Dehydroshikimate + H2O (R03084, EC 4.2.1.10). Catalysed by 3-dehydroquinate dehydratase I: aroD (I6J10_01515).
4. 3-Dehydroshikimate <=> Shikimate. Shikimate + NADP+ <=> 3-Dehydroshikimate + NADPH + H+ (R02413, EC 1.1.1.25). Catalysed by shikimate dehydrogenase: aroE (I6J10_05490).
5. Shikimate <=> Shikimate 3-phosphate. ATP + Shikimate <=> ADP + Shikimate 3-phosphate (R02412, EC 2.7.1.71). Catalysed by shikimate kinase: I6J10_05135.
6. Shikimate 3-phosphate <=> 5-O-(1-Carboxyvinyl)-3-phosphoshikimate. Phosphoenolpyruvate + Shikimate 3-phosphate <=> Orthophosphate + 5-O-(1-Carboxyvinyl)-3-phosphoshikimate (R03460, EC 2.5.1.19). Catalysed by 3-phosphoshikimate 1-carboxyvinyltransferase: aroA (I6J10_01285).
7. 5-O-(1-Carboxyvinyl)-3-phosphoshikimate <=> Chorismate. 5-O-(1-Carboxyvinyl)-3-phosphoshikimate <=> Chorismate + Orthophosphate (R01714, EC 4.2.3.5). Catalysed by chorismate synthase: aroC (I6J10_04775).

UDP-MurNAc biosynthesis, Fru-6P => UDP-MurNAc (module M00995, complete in this genome)
1. D-Fructose 6-phosphate <=> D-Glucosamine 6-phosphate. L-Glutamine + D-Fructose 6-phosphate <=> L-Glutamate + D-Glucosamine 6-phosphate (R00768, EC 2.6.1.16). Catalysed by glutamine---fructose-6-phosphate transaminase (isomerizing): glmS (I6J10_09210).
2. D-Glucosamine 6-phosphate <=> alpha-D-Glucosamine 1-phosphate. alpha-D-Glucosamine 1-phosphate <=> D-Glucosamine 6-phosphate (R02060, EC 5.4.2.10). Catalysed by phosphoglucosamine mutase: I6J10_09215.
3. alpha-D-Glucosamine 1-phosphate <=> N-Acetyl-alpha-D-glucosamine 1-phosphate. Acetyl-CoA + alpha-D-Glucosamine 1-phosphate <=> CoA + N-Acetyl-alpha-D-glucosamine 1-phosphate (R05332, EC 2.3.1.157). Catalysed by bifunctional UDP-N-acetylglucosamine pyrophosphorylase / glucosamine-1-phosphate N-acetyltransferase: glmU (I6J10_11625).
4. N-Acetyl-alpha-D-glucosamine 1-phosphate <=> UDP-N-acetyl-alpha-D-glucosamine. UTP + N-Acetyl-alpha-D-glucosamine 1-phosphate <=> Diphosphate + UDP-N-acetyl-alpha-D-glucosamine (R00416, EC 2.7.7.23). Catalysed by bifunctional UDP-N-acetylglucosamine pyrophosphorylase / glucosamine-1-phosphate N-acetyltransferase: glmU.
5. UDP-N-acetyl-alpha-D-glucosamine <=> UDP-N-acetyl-3-(1-carboxyvinyl)-D-glucosamine. Phosphoenolpyruvate + UDP-N-acetyl-alpha-D-glucosamine <=> UDP-N-acetyl-3-(1-carboxyvinyl)-D-glucosamine + Orthophosphate (R00660, EC 2.5.1.7). Catalysed by UDP-N-acetylglucosamine 1-carboxyvinyltransferase: murA (I6J10_07850), I6J10_07975.
6. UDP-N-acetyl-3-(1-carboxyvinyl)-D-glucosamine <=> UDP-N-acetylmuramate. UDP-N-acetylmuramate + NAD+ <=> UDP-N-acetyl-3-(1-carboxyvinyl)-D-glucosamine + NADH + H+ (R03191, EC 1.3.1.98). Catalysed by UDP-N-acetylmuramate dehydrogenase: I6J10_01065. Alternatively: UDP-N-acetylmuramate + NADP+ <=> UDP-N-acetyl-3-(1-carboxyvinyl)-D-glucosamine + NADPH + H+ (R03192, EC 1.3.1.98). Catalysed by UDP-N-acetylmuramate dehydrogenase: I6J10_01065.

Tryptophan biosynthesis, chorismate => tryptophan (module M00023, complete in this genome)
1. Chorismate <=> Anthranilate. Chorismate + Ammonia <=> Anthranilate + Pyruvate + H2O (R00985, EC 4.1.3.27). Catalysed by anthranilate synthase component I: I6J10_04315; anthranilate synthase component II: I6J10_04320. Alternatively: Chorismate + L-Glutamine <=> Anthranilate + Pyruvate + L-Glutamate (R00986, EC 4.1.3.27). Catalysed by anthranilate synthase component I: I6J10_04315; anthranilate synthase component II: I6J10_04320.
2. Anthranilate <=> N-(5-Phospho-D-ribosyl)anthranilate. N-(5-Phospho-D-ribosyl)anthranilate + Diphosphate <=> Anthranilate + 5-Phospho-alpha-D-ribose 1-diphosphate (R01073, EC 2.4.2.18). Catalysed by anthranilate phosphoribosyltransferase: trpD (I6J10_04325).
3. N-(5-Phospho-D-ribosyl)anthranilate <=> 1-(2-Carboxyphenylamino)-1-deoxy-D-ribulose 5-phosphate (R03509, EC 5.3.1.24). Catalysed by phosphoribosylanthranilate isomerase: I6J10_04335.
4. 1-(2-Carboxyphenylamino)-1-deoxy-D-ribulose 5-phosphate <=> Indoleglycerol phosphate. 1-(2-Carboxyphenylamino)-1-deoxy-D-ribulose 5-phosphate <=> Indoleglycerol phosphate + CO2 + H2O (R03508, EC 4.1.1.48). Catalysed by indole-3-glycerol phosphate synthase: trpC (I6J10_04330).
5. Indoleglycerol phosphate <=> L-Tryptophan. L-Serine + Indoleglycerol phosphate <=> L-Tryptophan + D-Glyceraldehyde 3-phosphate + H2O (R02722, EC 4.2.1.20). Catalysed by tryptophan synthase alpha chain: I6J10_04345; tryptophan synthase beta chain: trpB (I6J10_04340).

Guanine ribonucleotide biosynthesis, IMP => GDP,GTP (module M00050, complete in this genome)
1. IMP <=> Xanthosine 5'-phosphate. IMP + NAD+ + H2O <=> Xanthosine 5'-phosphate + NADH + H+ (R01130, EC 1.1.1.205). Catalysed by IMP dehydrogenase: guaB (I6J10_11270).
2. Xanthosine 5'-phosphate <=> GMP. ATP + Xanthosine 5'-phosphate + Ammonia <=> AMP + Diphosphate + GMP (R01230, EC 6.3.5.2). Catalysed by GMP synthase (glutamine-hydrolysing): guaA (I6J10_11275). Alternatively: ATP + Xanthosine 5'-phosphate + L-Glutamine + H2O <=> AMP + Diphosphate + GMP + L-Glutamate (R01231, EC 6.3.5.2). Catalysed by GMP synthase (glutamine-hydrolysing): guaA.
3. GMP <=> GDP. ATP + GMP <=> ADP + GDP (R00332, EC 2.7.4.8). Catalysed by guanylate kinase: gmk (I6J10_03175).
4. GDP <=> GTP. ATP + GDP <=> ADP + GTP (R00330, EC 2.7.4.6). Catalysed by nucleoside-diphosphate kinase: ndk.

Pyrimidine ribonucleotide biosynthesis, UMP => UDP/UTP,CDP/CTP (module M00052, complete in this genome)
1. UMP <=> UDP. ATP + UMP <=> ADP + UDP (R00158, EC 2.7.4.22). Catalysed by uridylate kinase: I6J10_03460.
2. UDP <=> UTP. ATP + UDP <=> ADP + UTP (R00156, EC 2.7.4.6). Catalysed by nucleoside-diphosphate kinase: ndk.
3. UTP <=> CTP. ATP + UTP + Ammonia <=> ADP + Orthophosphate + CTP (R00571, EC 6.3.4.2). Catalysed by CTP synthase: I6J10_07995. Alternatively: ATP + UTP + L-Glutamine + H2O <=> ADP + Orthophosphate + CTP + L-Glutamate (R00573, EC 6.3.4.2). Catalysed by CTP synthase: I6J10_07995.
4. CTP <=> CDP. ATP + CDP <=> ADP + CTP (R00570, EC 2.7.4.6). Catalysed by nucleoside-diphosphate kinase: ndk.

Pantothenate biosynthesis, valine/L-aspartate => pantothenate (module M00119, complete in this genome)
1. L-Valine <=> 3-Methyl-2-oxobutanoic acid. Reaction R01214 (I6J10_02995, I6J10_12000), as in step 5 of module M00019.
2. 3-Methyl-2-oxobutanoic acid <=> 2-Dehydropantoate. 5,10-Methylenetetrahydrofolate + 3-Methyl-2-oxobutanoic acid + H2O <=> Tetrahydrofolate + 2-Dehydropantoate (R01226, EC 2.1.2.11). Catalysed by 3-methyl-2-oxobutanoate hydroxymethyltransferase: panB (I6J10_00205).
3. 2-Dehydropantoate <=> (R)-Pantoate. (R)-Pantoate + NADP+ <=> 2-Dehydropantoate + NADPH + H+ (R02472, EC 1.1.1.169). Catalysed by 2-dehydropantoate 2-reductase: I6J10_00200.
4. New starting compound: L-Aspartate <=> beta-Alanine. L-Aspartate <=> beta-Alanine + CO2 (R00489, EC 4.1.1.11). Catalysed by aspartate 1-decarboxylase: I6J10_09580.
5. (R)-Pantoate + beta-Alanine <=> Pantothenate. ATP + (R)-Pantoate + beta-Alanine <=> AMP + Diphosphate + Pantothenate (R02473, EC 6.3.2.1). Catalysed by pantoate--beta-alanine ligase: I6J10_00210.

Coenzyme A biosynthesis, pantothenate => CoA (module M00120, complete in this genome)
1. Pantothenate <=> D-4'-Phosphopantothenate. ATP + Pantothenate <=> ADP + D-4'-Phosphopantothenate (R03018, EC 2.7.1.33). Catalysed by type I pantothenate kinase: I6J10_11215; type II pantothenate kinase: coaW (I6J10_08010).
2. D-4'-Phosphopantothenate <=> (R)-4'-Phosphopantothenoyl-L-cysteine. CTP + D-4'-Phosphopantothenate + L-Cysteine <=> CMP + Diphosphate + (R)-4'-Phosphopantothenoyl-L-cysteine (R04231, EC 6.3.2.5). Catalysed by phosphopantothenoylcysteine decarboxylase / phosphopantothenate---cysteine ligase: coaBC (I6J10_03185).
3. (R)-4'-Phosphopantothenoyl-L-cysteine <=> Pantetheine 4'-phosphate. (R)-4'-Phosphopantothenoyl-L-cysteine <=> Pantetheine 4'-phosphate + CO2 (R03269, EC 4.1.1.36). Catalysed by phosphopantothenoylcysteine decarboxylase / phosphopantothenate---cysteine ligase: coaBC.
4. Pantetheine 4'-phosphate <=> Dephospho-CoA. ATP + Pantetheine 4'-phosphate <=> Diphosphate + Dephospho-CoA (R03035, EC 2.7.7.3). Catalysed by pantetheine-phosphate adenylyltransferase: coaD (I6J10_02840).
5. Dephospho-CoA <=> CoA. ATP + Dephospho-CoA <=> ADP + CoA (R00130, EC 2.7.1.24). Catalysed by dephospho-CoA kinase: I6J10_05930.

Molybdenum cofactor biosynthesis, GTP => molybdenum cofactor (module M00880, complete in this genome)
1. GTP <=> (8S)-3',8-Cyclo-7,8-dihydroguanosine 5'-triphosphate. GTP + S-Adenosyl-L-methionine + Reduced acceptor <=> (8S)-3',8-Cyclo-7,8-dihydroguanosine 5'-triphosphate + 5'-Deoxyadenosine + L-Methionine + Acceptor (R09394, EC 4.1.99.22). Catalysed by GTP 3',8-cyclase: moaA (I6J10_08550).
2. (8S)-3',8-Cyclo-7,8-dihydroguanosine 5'-triphosphate <=> Precursor Z. (8S)-3',8-Cyclo-7,8-dihydroguanosine 5'-triphosphate + H2O <=> Precursor Z + Diphosphate (R11372, EC 4.6.1.17). Catalysed by cyclic pyranopterin monophosphate synthase: moaC (I6J10_08580).
3. Precursor Z <=> Molybdopterin. Precursor Z + 2 Thiocarboxy-[sulfur-carrier protein] <=> Molybdopterin + 2 Sulfur-carrier protein (R09395, EC 2.8.1.12). Catalysed by molybdopterin synthase catalytic subunit: I6J10_08565.
4. Molybdopterin <=> Adenylated molybdopterin. ATP + Molybdopterin <=> Diphosphate + Adenylated molybdopterin (R09726, EC 2.7.7.75). Catalysed by molybdopterin adenylyltransferase: I6J10_08585.
5. Adenylated molybdopterin <=> Molybdoenzyme molybdenum cofactor. Adenylated molybdopterin + Molybdate <=> Molybdoenzyme molybdenum cofactor + AMP + H2O (R09735, EC 2.10.1.1). Catalysed by molybdopterin molybdotransferase: I6J10_08575.

Adenine ribonucleotide biosynthesis, IMP => ADP,ATP (module M00049, complete in this genome)
1. IMP <=> N6-(1,2-Dicarboxyethyl)-AMP. GTP + IMP + L-Aspartate <=> GDP + Orthophosphate + N6-(1,2-Dicarboxyethyl)-AMP (R01135, EC 6.3.4.4). Catalysed by adenylosuccinate synthase: I6J10_10950.
2. N6-(1,2-Dicarboxyethyl)-AMP <=> AMP. N6-(1,2-Dicarboxyethyl)-AMP <=> Fumarate + AMP (R01083, EC 4.3.2.2). Catalysed by adenylosuccinate lyase: purB.
3. AMP <=> ADP. ATP + AMP <=> 2 ADP (R00127, EC 2.7.4.3). Catalysed by adenylate kinase: I6J10_08355.
4. ADP <=> ATP. ATP + NDP <=> ADP + Nucleoside triphosphate (R00331, EC 2.7.4.6). Catalysed by nucleoside-diphosphate kinase: ndk.

C1-unit interconversion, prokaryotes (module M00140, complete in this genome)
1. Tetrahydrofolate <=> 5,10-Methylenetetrahydrofolate. 5,10-Methylenetetrahydrofolate + Glycine + H2O <=> Tetrahydrofolate + L-Serine (R00945, EC 2.1.2.1). Catalysed by glycine hydroxymethyltransferase: I6J10_07915.
2. 5,10-Methylenetetrahydrofolate <=> 5,10-Methenyltetrahydrofolate. 5,10-Methylenetetrahydrofolate + NADP+ <=> 5,10-Methenyltetrahydrofolate + NADPH (R01220, EC 1.5.1.5). Catalysed by methylenetetrahydrofolate dehydrogenase (NADP+) / methenyltetrahydrofolate cyclohydrolase: folD (I6J10_02475).
3. 5,10-Methenyltetrahydrofolate <=> 10-Formyltetrahydrofolate. 5,10-Methenyltetrahydrofolate + H2O <=> 10-Formyltetrahydrofolate + H+ (R01655, EC 3.5.4.9). Catalysed by methylenetetrahydrofolate dehydrogenase (NADP+) / methenyltetrahydrofolate cyclohydrolase: folD.
4. 10-Formyltetrahydrofolate <=> Tetrahydrofolate. Tetrahydrofolate + Formate + ATP <=> ADP + Orthophosphate + 10-Formyltetrahydrofolate (R00943, EC 6.3.4.3). Catalysed by formate--tetrahydrofolate ligase: I6J10_06165.

Formaldehyde assimilation, ribulose monophosphate pathway (module M00345, complete in this genome)
1. D-Ribulose 5-phosphate + Formaldehyde <=> D-arabino-Hex-3-ulose 6-phosphate (R05338, EC 4.1.2.43). Catalysed by 3-hexulose-6-phosphate synthase: hxlA (I6J10_09650).
2. D-arabino-Hex-3-ulose 6-phosphate <=> D-Fructose 6-phosphate (R05339, EC 5.3.1.27). Catalysed by 6-phospho-3-hexuloisomerase: hxlB (I6J10_09645).
3. D-Fructose 6-phosphate <=> D-Fructose 1,6-bisphosphate. Reaction R00756 (pfkA), as in step 3 of module M00001.
4. D-Fructose 1,6-bisphosphate <=> D-Glyceraldehyde 3-phosphate. Reaction R01068 (I6J10_10160, I6J10_00105, I6J10_07980), as in step 4 of module M00001.

Histidine degradation, histidine => N-formiminoglutamate => glutamate (module M00045, complete in this genome)
1. L-Histidine <=> Urocanate. L-Histidine <=> Urocanate + Ammonia (R01168, EC 4.3.1.3). Catalysed by histidine ammonia-lyase: hutH (I6J10_11015).
2. Urocanate <=> 4-Imidazolone-5-propanoate. 4-Imidazolone-5-propanoate <=> Urocanate + H2O (R02914, EC 4.2.1.49). Catalysed by urocanate hydratase: hutU (I6J10_11005).
3. 4-Imidazolone-5-propanoate <=> N-Formimino-L-glutamate. 4-Imidazolone-5-propanoate + H2O <=> N-Formimino-L-glutamate (R02288, EC 3.5.2.7). Catalysed by imidazolonepropionase: I6J10_11000.
4. N-Formimino-L-glutamate <=> N-Formyl-L-glutamate. Reaction R02286. No gene is listed for this step.
5. N-Formyl-L-glutamate <=> L-Glutamate. Reaction R00525. No gene is listed for this step.
  Alternative to steps 4-5: N-Formimino-L-glutamate <=> L-Glutamate. N-Formimino-L-glutamate + H2O <=> L-Glutamate + Formamide (R02285, EC 3.5.3.8). Catalysed by formiminoglutamase: hutG (I6J10_09345).

Assimilatory sulfate reduction, sulfate => H2S (module M00176, complete in this genome)
1. Sulfate <=> Adenylyl sulfate. ATP + Sulfate <=> Diphosphate + Adenylyl sulfate (R00529, EC 2.7.7.4). Catalysed by sulfate adenylyltransferase: sat (I6J10_10200).
2. Adenylyl sulfate <=> 3'-Phosphoadenylyl sulfate. ATP + Adenylyl sulfate <=> ADP + 3'-Phosphoadenylyl sulfate (R00509, EC 2.7.1.25). Catalysed by adenylylsulfate kinase: cysC (I6J10_10195).
3. 3'-Phosphoadenylyl sulfate <=> Sulfite. Thioredoxin + 3'-Phosphoadenylyl sulfate <=> Thioredoxin disulfide + Sulfite + Adenosine 3',5'-bisphosphate (R02021, EC 1.8.4.8). Catalysed by phosphoadenosine phosphosulfate reductase: I6J10_10235.
4. Sulfite <=> Hydrogen sulfide. Hydrogen sulfide + 3 NADP+ + 3 H2O <=> Sulfite + 3 NADPH + 3 H+ (R00858, EC 1.8.1.2). Catalysed by sulfite reductase (NADPH) flavoprotein alpha-component: I6J10_10230; sulfite reductase (NADPH) hemoprotein beta-component: I6J10_10225.

Glycine cleavage system (module M00621, complete in this genome)
1. Glycine + Lipoylprotein <=> [Protein]-S8-aminomethyldihydrolipoyllysine + CO2 (R03425, EC 1.4.4.2). Catalysed by glycine cleavage system P protein (glycine dehydrogenase) subunit 1: gcvPA (I6J10_05125); glycine cleavage system P protein (glycine dehydrogenase) subunit 2: gcvPB (I6J10_05120).
2. [Protein]-S8-aminomethyldihydrolipoyllysine + Tetrahydrofolate <=> Dihydrolipoylprotein + 5,10-Methylenetetrahydrofolate + Ammonia (R04125, EC 2.1.2.10). Catalysed by glycine cleavage system T protein (aminomethyltransferase): gcvT (I6J10_05130).
3. Dihydrolipoylprotein <=> Lipoylprotein. Dihydrolipoylprotein + NAD+ <=> Lipoylprotein + NADH + H+ (R03815, EC 1.8.1.4). Catalysed by dihydrolipoyl dehydrogenase: lpdA.
4. From the substrate of step 2: Glycine + Tetrahydrofolate <=> Ammonia + 5,10-Methylenetetrahydrofolate. Glycine + Tetrahydrofolate + NAD+ <=> 5,10-Methylenetetrahydrofolate + Ammonia + CO2 + NADH + H+ (R01221, EC 1.4.1.27). Catalysed by glycine cleavage system P protein (glycine dehydrogenase) subunit 1: gcvPA; glycine cleavage system P protein (glycine dehydrogenase) subunit 2: gcvPB; dihydrolipoyl dehydrogenase: lpdA; glycine cleavage system T protein (aminomethyltransferase): gcvT; glycine cleavage system H protein: gcvH (I6J10_01535).

Leucine biosynthesis, 2-oxoisovalerate => 2-oxoisocaproate (module M00432, complete in this genome)
1. 3-Methyl-2-oxobutanoic acid + Acetyl-CoA <=> alpha-Isopropylmalate. alpha-Isopropylmalate + CoA <=> Acetyl-CoA + 3-Methyl-2-oxobutanoic acid + H2O (R01213, EC 2.3.3.13). Catalysed by 2-isopropylmalate synthase: I6J10_07650.
2. alpha-Isopropylmalate => (2R,3S)-3-Isopropylmalate. alpha-Isopropylmalate <=> 2-Isopropylmaleate + H2O (R03968, EC 4.2.1.33). Catalysed by 3-isopropylmalate/(R)-2-methylmalate dehydratase large subunit: leuC (I6J10_07660); 3-isopropylmalate/(R)-2-methylmalate dehydratase small subunit: leuD (I6J10_07665). Then: (2R,3S)-3-Isopropylmalate <=> 2-Isopropylmaleate + H2O (R04001, EC 4.2.1.33). Catalysed by 3-isopropylmalate/(R)-2-methylmalate dehydratase large subunit: leuC; 3-isopropylmalate/(R)-2-methylmalate dehydratase small subunit: leuD.
3. (2R,3S)-3-Isopropylmalate <=> 4-Methyl-2-oxopentanoate. (2R,3S)-3-Isopropylmalate + NAD+ <=> (2S)-2-Isopropyl-3-oxosuccinate + NADH + H+ (R04426, EC 1.1.1.85). Catalysed by 3-isopropylmalate dehydrogenase: leuB (I6J10_07655). Then: 4-Methyl-2-oxopentanoate + CO2 <=> (2S)-2-Isopropyl-3-oxosuccinate (R01652). Non-enzymatic.

Fatty acid biosynthesis, initiation (module M00082, complete in this genome)
1. Acetyl-CoA <=> Malonyl-CoA. ATP + Acetyl-CoA + HCO3- <=> ADP + Orthophosphate + Malonyl-CoA (R00742, EC 6.4.1.2). Catalysed by acetyl-CoA carboxylase, biotin carboxylase subunit: accC (I6J10_05080), accC (I6J10_05520); acetyl-CoA carboxylase carboxyl transferase subunit alpha: I6J10_05985; acetyl-CoA carboxylase carboxyl transferase subunit beta: I6J10_05990; acetyl-CoA carboxylase biotin carboxyl carrier protein: accB (I6J10_05085), I6J10_05525.
2. Malonyl-CoA <=> Malonyl-[acyl-carrier protein]. Malonyl-CoA + Acyl-carrier protein <=> CoA + Malonyl-[acyl-carrier protein] (R01626, EC 2.3.1.39). Catalysed by [acyl-carrier-protein] S-malonyltransferase: fabD (I6J10_03310).
3. From the substrate of step 1: Acetyl-CoA <=> Acetyl-[acyl-carrier protein]. Reaction R01624. No gene is listed for this step.
4. Acetyl-[acyl-carrier protein] + Malonyl-[acyl-carrier protein] <=> Acetoacetyl-[acp]. Reaction R04355 (fabF), as in step 1 of module M00083.
  Alternative to steps 3-4: Acetyl-CoA + Malonyl-[acyl-carrier protein] <=> Acetoacetyl-[acp]. Acetyl-CoA + Malonyl-[acyl-carrier protein] <=> Acetoacetyl-[acp] + CoA + CO2 (R10707, EC 2.3.1.180). Catalysed by 3-oxoacyl-[acyl-carrier-protein] synthase III: I6J10_01390, I6J10_01970.

UDP-L-FucNAc biosynthesis, UDP-GlcNAc => UDP-L-FucNAc (module M00923, complete in this genome)
1. UDP-N-acetyl-alpha-D-glucosamine <=> UDP-2-acetamido-2,6-dideoxy-beta-L-arabino-hexos-4-ulose. UDP-N-acetyl-alpha-D-glucosamine <=> UDP-2-acetamido-2,6-dideoxy-beta-L-arabino-hexos-4-ulose + H2O (R09697, EC 4.2.1.115). Catalysed by UDP-N-acetylglucosamine 4,6-dehydratase: I6J10_00245.
2. UDP-2-acetamido-2,6-dideoxy-beta-L-arabino-hexos-4-ulose <=> UDP-2-acetamido-2,6-dideoxy-beta-L-lyxo-4-hexulose (R12553, EC 1.1.1.367). Catalysed by UDP-2-acetamido-2,6-beta-L-arabino-hexul-4-ose reductase: I6J10_00250.
3. UDP-2-acetamido-2,6-dideoxy-beta-L-lyxo-4-hexulose <=> UDP-2-acetamido-2,6-dideoxy-beta-L-talose. UDP-2-acetamido-2,6-dideoxy-beta-L-lyxo-4-hexulose + NADPH + H+ <=> UDP-2-acetamido-2,6-dideoxy-beta-L-talose + NADP+ (R12552, EC 1.1.1.367). Catalysed by UDP-2-acetamido-2,6-beta-L-arabino-hexul-4-ose reductase: I6J10_00250.
4. UDP-2-acetamido-2,6-dideoxy-beta-L-talose <=> UDP-N-acetyl-beta-L-fucosamine (R10676, EC 5.1.3.28). Catalysed by UDP-N-acetyl-L-fucosamine synthase: wecB (I6J10_00255).

Proline metabolism (module M00972, complete in this genome)
1. L-Ornithine <=> L-Glutamate 5-semialdehyde. L-Ornithine + 2-Oxoglutarate <=> L-Glutamate 5-semialdehyde + L-Glutamate (R00667, EC 2.6.1.13). Catalysed by ornithine--oxo-acid transaminase: I6J10_01850, rocD (I6J10_11370).
2. L-Glutamate 5-semialdehyde <=> (S)-1-Pyrroline-5-carboxylate. L-Glutamate 5-semialdehyde <=> (S)-1-Pyrroline-5-carboxylate + H2O (R03314). Non-enzymatic.
3. (S)-1-Pyrroline-5-carboxylate <=> L-Proline. L-Proline + NAD+ <=> (S)-1-Pyrroline-5-carboxylate + NADH + H+ (R01248, EC 1.5.1.2). Catalysed by pyrroline-5-carboxylate reductase: proC (I6J10_04950). Alternatively: L-Proline + NADP+ <=> (S)-1-Pyrroline-5-carboxylate + NADPH + H+ (R01251, EC 1.5.1.2). Catalysed by pyrroline-5-carboxylate reductase: proC.
4. L-Proline <=> (S)-1-Pyrroline-5-carboxylate. L-Proline + Quinone <=> (S)-1-Pyrroline-5-carboxylate + Hydroquinone (R01253, EC 1.5.5.2). Catalysed by proline dehydrogenase: I6J10_06360.

Thiamine salvage pathway, HMP/HET => TMP (module M00899, complete in this genome)
1. 5-(2-Hydroxyethyl)-4-methylthiazole <=> 4-Methyl-5-(2-phosphooxyethyl)thiazole. ATP + 5-(2-Hydroxyethyl)-4-methylthiazole <=> ADP + 4-Methyl-5-(2-phosphooxyethyl)thiazole (R04448, EC 2.7.1.50). Catalysed by hydroxyethylthiazole kinase: thiM (I6J10_07815).
2. New starting compound: 4-Amino-5-hydroxymethyl-2-methylpyrimidine <=> 4-Amino-2-methyl-5-(phosphooxymethyl)pyrimidine. ATP + 4-Amino-5-hydroxymethyl-2-methylpyrimidine <=> ADP + 4-Amino-2-methyl-5-(phosphooxymethyl)pyrimidine (R03471, EC 2.7.1.49). Catalysed by hydroxymethylpyrimidine/phosphomethylpyrimidine kinase: thiD (I6J10_07820).
3. 4-Amino-2-methyl-5-(phosphooxymethyl)pyrimidine <=> 4-Amino-5-hydroxymethyl-2-methylpyrimidine diphosphate. ATP + 4-Amino-2-methyl-5-(phosphooxymethyl)pyrimidine <=> ADP + 4-Amino-5-hydroxymethyl-2-methylpyrimidine diphosphate (R04509, EC 2.7.4.7). Catalysed by hydroxymethylpyrimidine/phosphomethylpyrimidine kinase: thiD.
4. 4-Amino-5-hydroxymethyl-2-methylpyrimidine diphosphate + 4-Methyl-5-(2-phosphooxyethyl)thiazole <=> Thiamin monophosphate. 4-Amino-5-hydroxymethyl-2-methylpyrimidine diphosphate + 4-Methyl-5-(2-phosphooxyethyl)thiazole <=> Diphosphate + Thiamin monophosphate (R03223, EC 2.5.1.3). Catalysed by thiamine-phosphate pyrophosphorylase: I6J10_07810.

C10-C20 isoprenoid biosynthesis, bacteria (module M00364, complete in this genome)
1. Dimethylallyl diphosphate + Isopentenyl diphosphate <=> Geranyl diphosphate. Dimethylallyl diphosphate + Isopentenyl diphosphate <=> Diphosphate + Geranyl diphosphate (R01658, EC 2.5.1.1). Catalysed by geranylgeranyl diphosphate synthase, type II: I6J10_05055.
2. Geranyl diphosphate + Isopentenyl diphosphate <=> trans,trans-Farnesyl diphosphate. Geranyl diphosphate + Isopentenyl diphosphate <=> Diphosphate + trans,trans-Farnesyl diphosphate (R02003, EC 2.5.1.10). Catalysed by geranylgeranyl diphosphate synthase, type II: I6J10_05055.
3. trans,trans-Farnesyl diphosphate + Isopentenyl diphosphate <=> Geranylgeranyl diphosphate. trans,trans-Farnesyl diphosphate + Isopentenyl diphosphate <=> Diphosphate + Geranylgeranyl diphosphate (R02061, EC 2.5.1.29). Catalysed by geranylgeranyl diphosphate synthase, type II: I6J10_05055.

UDP-Glc biosynthesis, Glc => UDP-Glc (module M00549, complete in this genome)
1. alpha-D-Glucose <=> alpha-D-Glucose 6-phosphate. Reaction R01786 (I6J10_05190), as in step 1 of module M00001.
